Model Exported from COBRA Toolbox (hongzhonglu/yeast_GEM_multi_omics_analysis): Glycine, serine and threonine metabolism
Organism: Saccharomyces cerevisiae S288C
27 reactions and 22 genes.

1. aspartate kinase
   ATP + L-aspartate -> 4-phospho-L-aspartate + ADP  (cytoplasm)
   Genes: HOM3

2. aspartate-semialdehyde dehydrogenase
   4-phospho-L-aspartate + H+ + NADPH -> L-aspartate 4-semialdehyde + NADP(+) + phosphate  (cytoplasm)
   Genes: HOM2

3. homoserine dehydrogenase (NADH)
   H+ + L-aspartate 4-semialdehyde + NADH -> L-homoserine + NAD  (cytoplasm)
   Genes: HOM6

4. homoserine kinase
   ATP + L-homoserine -> ADP + H+ + O-phospho-L-homoserine  (cytoplasm)
   Genes: THR1

5. threonine synthase
   H2O + O-phospho-L-homoserine -> L-threonine + phosphate  (cytoplasm)
   Genes: THR4

6. L-threonine deaminase
   L-threonine -> 2-oxobutanoate + ammonium  (cytoplasm)
   Genes: CHA1

7. threonine aldolase
   L-threonine -> acetaldehyde + L-glycine  (cytoplasm)
   Genes: GLY1

8. glycine hydroxymethyltransferase
   L-serine + THF <-> 5,10-methylenetetrahydrofolate + H2O + L-glycine  (cytoplasm)
   Genes: SHM2
   Note: alternative MetaNetX ID MNXR124474 (PR #220)

9. homoserine dehydrogenase (NADP)
   H+ + L-aspartate 4-semialdehyde + NADPH -> L-homoserine + NADP(+)  (cytoplasm)
   Genes: HOM6

10. L-allo-threonine dehydrogenase
   L-allothreonine + NADP(+) <-> H+ + L-2-amino-3-oxobutanoate + NADPH  (cytoplasm)
   Genes: ORA1

11. glycine C-acetyltransferase
   CoA + L-2-amino-3-oxobutanoate -> acetyl-CoA + L-glycine  (cytoplasm)

12. L-2-amino-3-oxobutanoate decarboxylation (spontaneous)
   H+ + L-2-amino-3-oxobutanoate -> aminoacetone + CO2  (cytoplasm)

13. Aminoacetone:oxygen oxidoreductase(deaminating)(flavin-containing)
   aminoacetone + H2O + oxygen -> ammonium + hydrogen peroxide + methylglyoxal  (cytoplasm)

14. L-serine dehydrogenase
   L-serine + NADP(+) -> H+ + L-alpha-formylglycine + NADPH  (cytoplasm)
   Genes: ORA1

15. glycine hydroxymethyltransferase
   L-serine + THF <-> 5,10-methylenetetrahydrofolate + H2O + L-glycine  (cytoplasm)
   Genes: SHM1
   Note: alternative MetaNetX ID MNXR124474 (PR #220)

16. glycine cleavage system
   L-glycine + NAD + THF -> 5,10-methylenetetrahydrofolate + ammonium + CO2 + NADH  (cytoplasm)
   Genes: GCV3 and GCV1 and LPD1 and GCV2

17. glycine-cleavage complex (lipoamide)
   dihydrolipoamide + NAD -> H+ + lipoamide + NADH  (cytoplasm)
   Genes: (GCV3 and GCV1 and LPD1 and GCV2) or (KGD2 and LPD1 and KGD1)

18. L-allo-threonine aldolase
   L-allothreonine -> acetaldehyde + L-glycine  (cytoplasm)
   Genes: GLY1

19. L-threonine deaminase
   L-threonine -> 2-oxobutanoate + ammonium  (cytoplasm)
   Genes: ILV1

20. phosphoglycerate dehydrogenase
   3-phosphonato-D-glycerate(3-) + NAD -> 3-phospho-hydroxypyruvate + H+ + NADH  (cytoplasm)
   Genes: SER3 or SER33

21. phosphoserine transaminase
   3-phospho-hydroxypyruvate + L-glutamate -> 2-oxoglutarate + 3-phospho-serine  (cytoplasm)
   Genes: SER1

22. phosphoglycerate dehydrogenase
   NAD + 2-hydroxyglutarate <-> 2-oxoglutarate + H+ + NADH  (cytoplasm)
   Genes: SER33 or SER3
   Note: metabolites observed in metabolomics data (PR #156)

23. phosphoserine phosphatase (L-serine)
   3-phospho-serine + H2O -> L-serine + phosphate  (cytoplasm)
   Genes: SER2

24. cystathionine beta-synthase
   L-homocysteine + L-serine -> H2O + L-cystathionine  (cytoplasm)
   Genes: CYS4

25. L-serine deaminase
   L-serine -> ammonium + pyruvate  (cytoplasm)
   Genes: CHA1

26. acid phosphatase / phosphotransferase
   H2O + O-phospho-L-threonine -> L-threonine + phosphate  (cytoplasm)

27. D-O-Phosphoserine phosphohydrolase
   H2O + O-phosphonatooxy-D-serine(2-) <-> phosphate + D-Serine  (cytoplasm)